Limosilactobacillus_ingluviei_MAG_01__testmultiplegenomes.RAST.fbamodel (TheMEMOLab/SalmonMicrobialGenomeAtlas_SMGA): Reactions with no subsystem (part 2 of 2)
Organism: Limosilactobacillus ingluviei
201 reactions and 145 genes.

reaction | equation | compartment | EC | gene rule | PMID
rxn05418_c0: 8-methyl-3-oxo-nonanoyl-ACP:NADP+ oxidoreductase | NADPH + H+ + 8-methyl-3-oxo-nonanoyl-ACP <=> NADP + 8-methyl-3-hydroxy-nonanoyl-ACP | cytosol_0 | 1.1.1.0 | Limosilactobacillus_ingluviei_MAG_01__testmultiplegenomes.RAST.CDS.368 | -
rxn10060_c0: NAD kinase (dTTP) | NAD + TTP => NADP + H+ + dTDP | cytosol_0 | 2.7.1.23 | Limosilactobacillus_ingluviei_MAG_01__testmultiplegenomes.RAST.CDS.108 | -
rxn12638_c0: methionyl aminopeptidase | H2O + gly-pro-L => Glycine + L-Proline | cytosol_0 | - | Limosilactobacillus_ingluviei_MAG_01__testmultiplegenomes.RAST.CDS.910 or Limosilactobacillus_ingluviei_MAG_01__testmultiplegenomes.RAST.CDS.806 | -
rxn10256_c0: isopentadecanoyl-Diacylglycerol kinase | ATP + 1,2-Diisopentadecanoyl-sn-glycerol <=> ADP + 1,2-diisopentadecanoyl-sn-glycerol 3-phosphate | cytosol_0 | 2.7.1.107 | Limosilactobacillus_ingluviei_MAG_01__testmultiplegenomes.RAST.CDS.719 | -
rxn10223_c0: isopentadecanoyl-phosphatidate cytidylyltransferase | CTP + 1,2-diisopentadecanoyl-sn-glycerol 3-phosphate => PPi + H+ + CDP-1,2-diisopentadecanoylglycerol | cytosol_0 | 2.7.7.41 | Limosilactobacillus_ingluviei_MAG_01__testmultiplegenomes.RAST.CDS.166 | -
rxn08300_c0: diacylglycerol kinase (n-C18:1) | ATP + 1,2-Diacyl-sn-glycerol dioctadec-11-enoyl <=> ADP + 1,2-dioctadec-11-enoyl-sn-glycerol 3-phosphate | cytosol_0 | 2.7.1.107 | Limosilactobacillus_ingluviei_MAG_01__testmultiplegenomes.RAST.CDS.719 | -
rxn08312_c0: CDP-diacylglycerol synthetase (n-C18:1) | CTP + 1,2-dioctadec-11-enoyl-sn-glycerol 3-phosphate => PPi + H+ + CDP-1,2-dioctadec-11-enoylglycerol | cytosol_0 | 2.7.7.41 | Limosilactobacillus_ingluviei_MAG_01__testmultiplegenomes.RAST.CDS.166 | -
rxn08297_c0: diacylglycerol kinase (n-C16:0) | ATP + 1,2-Diacyl-sn-glycerol dihexadecanoyl => ADP + 1,2-dihexadecanoyl-sn-glycerol 3-phosphate | cytosol_0 | 2.7.1.107 | Limosilactobacillus_ingluviei_MAG_01__testmultiplegenomes.RAST.CDS.719 | -
rxn08309_c0: CDP-diacylglycerol synthetase (n-C16:0) | CTP + 1,2-dihexadecanoyl-sn-glycerol 3-phosphate => PPi + H+ + CDP-1,2-dihexadecanoylglycerol | cytosol_0 | 2.7.7.41 | Limosilactobacillus_ingluviei_MAG_01__testmultiplegenomes.RAST.CDS.166 | -
rxn05410_c0: 4-methyl-3-oxo-pentanoyl-ACP:NADP+ oxidoreductase | NADPH + H+ + 4-methyl-3-oxo-pentanoyl-ACP <=> NADP + 4-methyl-3-hydroxy-pentanoyl-ACP | cytosol_0 | 1.1.1.0 | Limosilactobacillus_ingluviei_MAG_01__testmultiplegenomes.RAST.CDS.368 | -
rxn05422_c0: 10-methyl-3-oxo-undecanoyl-ACP:NADP+ oxidoreductase | NADPH + H+ + 10-methyl-3-oxo-undecanoyl-ACP <=> NADP + 10-methyl-3-hydroxy-undecanoyl-ACP | cytosol_0 | 1.1.1.0 | Limosilactobacillus_ingluviei_MAG_01__testmultiplegenomes.RAST.CDS.368 | -
rxn05385_c0: 5-methyl-3-oxo-hexanoyl-ACP:NADP+ oxidoreductase | NADPH + H+ + 5-methyl-3-oxo-hexanoyl-ACP <=> NADP + 5-methyl-3-hydroxy-hexanoyl-ACP | cytosol_0 | 1.1.1.0 | Limosilactobacillus_ingluviei_MAG_01__testmultiplegenomes.RAST.CDS.368 | -
rxn05386_c0: 5-methyl-3-hydroxy-hexanoyl-ACP hydro-lyase | 5-methyl-3-hydroxy-hexanoyl-ACP <=> H2O + 5-methyl-trans-hex-2-enoyl-ACP | cytosol_0 | 4.2.1.0 | Limosilactobacillus_ingluviei_MAG_01__testmultiplegenomes.RAST.CDS.100 or Limosilactobacillus_ingluviei_MAG_01__testmultiplegenomes.RAST.CDS.92 | -
rxn03406_c0: Undecaprenyl-diphospho-N-acetylmuramoyl-(N-acetylglucosamine)- | ATP + NH3 + Undecaprenyl-diphospho-N-acetylmuramoyl-(N-acetylglucosamine)-L-alanyl-D-glutamyl-L-lysyl-D-alanyl-D-alanine => ADP + Phosphate + H+ + Undecaprenyl-diphospho-N-acetylmuramoyl-(N-acetylglucosamine)-L-alanyl-D-glutaminyl-L-lysyl-D-alanyl-D-alanine | cytosol_0 | 6.3.1.2 | Limosilactobacillus_ingluviei_MAG_01__testmultiplegenomes.RAST.CDS.629 | -
rxn09562_c0: guanylate kinase (GMP:dATP) | H+ + dATP + GMP <=> GDP + dADP | cytosol_0 | - | Limosilactobacillus_ingluviei_MAG_01__testmultiplegenomes.RAST.CDS.958 or Limosilactobacillus_ingluviei_MAG_01__testmultiplegenomes.RAST.CDS.794 | -
rxn13784_c0: RNA transcription | => RNA transcription | cytosol_0 | - | Limosilactobacillus_ingluviei_MAG_01__testmultiplegenomes.RAST.CDS.713 and (Limosilactobacillus_ingluviei_MAG_01__testmultiplegenomes.RAST.CDS.1189 or Limosilactobacillus_ingluviei_MAG_01__testmultiplegenomes.RAST.CDS.1188) and Limosilactobacillus_ingluviei_MAG_01__testmultiplegenomes.RAST.CDS.820 and Limosilactobacillus_ingluviei_MAG_01__testmultiplegenomes.RAST.CDS.300 and Limosilactobacillus_ingluviei_MAG_01__testmultiplegenomes.RAST.CDS.777 and (Limosilactobacillus_ingluviei_MAG_01__testmultiplegenomes.RAST.CDS.1188 or Limosilactobacillus_ingluviei_MAG_01__testmultiplegenomes.RAST.CDS.1189) | -
rxn07976_c0: 3-hydroxyacyl-[acyl-carrier-protein] dehydratase (n-C12:1) | (R)-3-hydroxy-cis-dodec-5-enoyl-[acyl-carrier protein] <=> H2O + trans-3-cis-5-dodecenoyl-[acyl-carrier protein] | cytosol_0 | 4.2.1.61 | Limosilactobacillus_ingluviei_MAG_01__testmultiplegenomes.RAST.CDS.92 or Limosilactobacillus_ingluviei_MAG_01__testmultiplegenomes.RAST.CDS.100 | -
rxn08893_c0: murein D,D-carboxypeptidase (murein5p4p) (periplasm) | H2O + two linked disacharide pentapeptide and tetrapeptide murein units (uncrosslinked, middle of chain) <=> D-Alanine + two linked disacharide tetrapeptide murein units (uncrosslinked, middle of chain) | cytosol_0 | 3.4.16.4 | Limosilactobacillus_ingluviei_MAG_01__testmultiplegenomes.RAST.CDS.1047 or Limosilactobacillus_ingluviei_MAG_01__testmultiplegenomes.RAST.CDS.21 or Limosilactobacillus_ingluviei_MAG_01__testmultiplegenomes.RAST.CDS.408 or Limosilactobacillus_ingluviei_MAG_01__testmultiplegenomes.RAST.CDS.23 | -
rxn08890_c0: murein D,D-carboxypeptidase (murein5px4p) (periplasm) | H2O + two disacharide linked murein units, pentapeptide crosslinked tetrapeptide (A2pm->D-ala) (middle of chain) <=> D-Alanine + two disacharide linked murein units, tetrapeptide corsslinked tetrapeptide (A2pm->D-ala) (middle of chain) | cytosol_0 | 3.4.16.4 | Limosilactobacillus_ingluviei_MAG_01__testmultiplegenomes.RAST.CDS.21 or Limosilactobacillus_ingluviei_MAG_01__testmultiplegenomes.RAST.CDS.1047 or Limosilactobacillus_ingluviei_MAG_01__testmultiplegenomes.RAST.CDS.23 or Limosilactobacillus_ingluviei_MAG_01__testmultiplegenomes.RAST.CDS.408 | -
rxn05389_c0: 7-methyl-3-oxo-octanoyl-ACP:NADP+ oxidoreductase | NADPH + H+ + 7-methyl-3-oxo-octanoyl-ACP <=> NADP + 7-methyl-3-hydroxy-octanoyl-ACP | cytosol_0 | 1.1.1.0 | Limosilactobacillus_ingluviei_MAG_01__testmultiplegenomes.RAST.CDS.368 | -
rxn05390_c0: 7-methyl-3-hydroxy-octanoyl-ACP hydro-lyase | 7-methyl-3-hydroxy-octanoyl-ACP <=> H2O + 7-methyl-trans-oct-2-enoyl-ACP | cytosol_0 | 4.2.1.0 | Limosilactobacillus_ingluviei_MAG_01__testmultiplegenomes.RAST.CDS.92 or Limosilactobacillus_ingluviei_MAG_01__testmultiplegenomes.RAST.CDS.100 | -
rxn12643_c0: aminopeptidase | H2O + Ala-Leu => L-Alanine + L-Leucine | cytosol_0 | 3.4.13.18 | Limosilactobacillus_ingluviei_MAG_01__testmultiplegenomes.RAST.CDS.910 or Limosilactobacillus_ingluviei_MAG_01__testmultiplegenomes.RAST.CDS.806 | -
rxn13782_c0: Protein biosynthesis | => Protein biosynthesis | cytosol_0 | - | (Limosilactobacillus_ingluviei_MAG_01__testmultiplegenomes.RAST.CDS.1184 and Limosilactobacillus_ingluviei_MAG_01__testmultiplegenomes.RAST.CDS.1076 and Limosilactobacillus_ingluviei_MAG_01__testmultiplegenomes.RAST.CDS.292 and Limosilactobacillus_ingluviei_MAG_01__testmultiplegenomes.RAST.CDS.157 and Limosilactobacillus_ingluviei_MAG_01__testmultiplegenomes.RAST.CDS.280 and Limosilactobacillus_ingluviei_MAG_01__testmultiplegenomes.RAST.CDS.892 and Limosilactobacillus_ingluviei_MAG_01__testmultiplegenomes.RAST.CDS.286 and Limosilactobacillus_ingluviei_MAG_01__testmultiplegenomes.RAST.CDS.745 and Limosilactobacillus_ingluviei_MAG_01__testmultiplegenomes.RAST.CDS.726 and Limosilactobacillus_ingluviei_MAG_01__testmultiplegenomes.RAST.CDS.715 and Limosilactobacillus_ingluviei_MAG_01__testmultiplegenomes.RAST.CDS.716 and Limosilactobacillus_ingluviei_MAG_01__testmultiplegenomes.RAST.CDS.298 and Limosilactobacillus_ingluviei_MAG_01__testmultiplegenomes.RAST.CDS.283 and Limosilactobacillus_ingluviei_MAG_01__testmultiplegenomes.RAST.CDS.299 and Limosilactobacillus_ingluviei_MAG_01__testmultiplegenomes.RAST.CDS.857 and Limosilactobacillus_ingluviei_MAG_01__testmultiplegenomes.RAST.CDS.288 and Limosilactobacillus_ingluviei_MAG_01__testmultiplegenomes.RAST.CDS.307 and Limosilactobacillus_ingluviei_MAG_01__testmultiplegenomes.RAST.CDS.1113 and Limosilactobacillus_ingluviei_MAG_01__testmultiplegenomes.RAST.CDS.485 and Limosilactobacillus_ingluviei_MAG_01__testmultiplegenomes.RAST.CDS.293 and Limosilactobacillus_ingluviei_MAG_01__testmultiplegenomes.RAST.CDS.1196 and Limosilactobacillus_ingluviei_MAG_01__testmultiplegenomes.RAST.CDS.192 and Limosilactobacillus_ingluviei_MAG_01__testmultiplegenomes.RAST.CDS.277 and Limosilactobacillus_ingluviei_MAG_01__testmultiplegenomes.RAST.CDS.290 and Limosilactobacillus_ingluviei_MAG_01__testmultiplegenomes.RAST.CDS.688 and Limosilactobacillus_ingluviei_MAG_01__testmultiplegenomes.RAST.CDS.278 and Limosilactobacillus_ingluviei_MAG_01__testmultiplegenomes.RAST.CDS.822 and Limosilactobacillus_ingluviei_MAG_01__testmultiplegenomes.RAST.CDS.276 and Limosilactobacillus_ingluviei_MAG_01__testmultiplegenomes.RAST.CDS.643 and Limosilactobacillus_ingluviei_MAG_01__testmultiplegenomes.RAST.CDS.824 and Limosilactobacillus_ingluviei_MAG_01__testmultiplegenomes.RAST.CDS.291 and Limosilactobacillus_ingluviei_MAG_01__testmultiplegenomes.RAST.CDS.723 and Limosilactobacillus_ingluviei_MAG_01__testmultiplegenomes.RAST.CDS.316 and Limosilactobacillus_ingluviei_MAG_01__testmultiplegenomes.RAST.CDS.297 and Limosilactobacillus_ingluviei_MAG_01__testmultiplegenomes.RAST.CDS.725 and Limosilactobacillus_ingluviei_MAG_01__testmultiplegenomes.RAST.CDS.1183 and Limosilactobacillus_ingluviei_MAG_01__testmultiplegenomes.RAST.CDS.45 and Limosilactobacillus_ingluviei_MAG_01__testmultiplegenomes.RAST.CDS.750 and (Limosilactobacillus_ingluviei_MAG_01__testmultiplegenomes.RAST.CDS.1200 or Limosilactobacillus_ingluviei_MAG_01__testmultiplegenomes.RAST.CDS.637) and Limosilactobacillus_ingluviei_MAG_01__testmultiplegenomes.RAST.CDS.790 and Limosilactobacillus_ingluviei_MAG_01__testmultiplegenomes.RAST.CDS.449 and Limosilactobacillus_ingluviei_MAG_01__testmultiplegenomes.RAST.CDS.284 and Limosilactobacillus_ingluviei_MAG_01__testmultiplegenomes.RAST.CDS.285 and Limosilactobacillus_ingluviei_MAG_01__testmultiplegenomes.RAST.CDS.315 and Limosilactobacillus_ingluviei_MAG_01__testmultiplegenomes.RAST.CDS.652 and Limosilactobacillus_ingluviei_MAG_01__testmultiplegenomes.RAST.CDS.51 and Limosilactobacillus_ingluviei_MAG_01__testmultiplegenomes.RAST.CDS.130 and Limosilactobacillus_ingluviei_MAG_01__testmultiplegenomes.RAST.CDS.289 and Limosilactobacillus_ingluviei_MAG_01__testmultiplegenomes.RAST.CDS.925 and Limosilactobacillus_ingluviei_MAG_01__testmultiplegenomes.RAST.CDS.282 and Limosilactobacillus_ingluviei_MAG_01__testmultiplegenomes.RAST.CDS.279 and Limosilactobacillus_ingluviei_MAG_01__testmultiplegenomes.RAST.CDS.274 and Limosilactobacillus_ingluviei_MAG_01__testmultiplegenomes.RAST.CDS.287 and Limosilactobacillus_ingluviei_MAG_01__testmultiplegenomes.RAST.CDS.560 and Limosilactobacillus_ingluviei_MAG_01__testmultiplegenomes.RAST.CDS.927 and Limosilactobacillus_ingluviei_MAG_01__testmultiplegenomes.RAST.CDS.281 and Limosilactobacillus_ingluviei_MAG_01__testmultiplegenomes.RAST.CDS.301 and Limosilactobacillus_ingluviei_MAG_01__testmultiplegenomes.RAST.CDS.306 and Limosilactobacillus_ingluviei_MAG_01__testmultiplegenomes.RAST.CDS.317 and Limosilactobacillus_ingluviei_MAG_01__testmultiplegenomes.RAST.CDS.783 and Limosilactobacillus_ingluviei_MAG_01__testmultiplegenomes.RAST.CDS.275 and Limosilactobacillus_ingluviei_MAG_01__testmultiplegenomes.RAST.CDS.642 and Limosilactobacillus_ingluviei_MAG_01__testmultiplegenomes.RAST.CDS.663 and Limosilactobacillus_ingluviei_MAG_01__testmultiplegenomes.RAST.CDS.662) or Limosilactobacillus_ingluviei_MAG_01__testmultiplegenomes.RAST.CDS.88 or Limosilactobacillus_ingluviei_MAG_01__testmultiplegenomes.RAST.CDS.1197 | -
rxn05430_c0: 14-methyl-3-oxo-pentadecanoyl-ACP:NADP+ oxidoreductase | NADPH + H+ + 14-methyl-3-oxo-pentadecanoyl-ACP <=> NADP + 14-methyl-3-hydroxy-pentadecanoyl-ACP | cytosol_0 | 1.1.1.0 | Limosilactobacillus_ingluviei_MAG_01__testmultiplegenomes.RAST.CDS.368 | -
rxn09176_c0: polyphosphate kinase | ATP + Phosphate <=> ADP + PPi | cytosol_0 | 2.7.4.1 | Limosilactobacillus_ingluviei_MAG_01__testmultiplegenomes.RAST.CDS.142 or Limosilactobacillus_ingluviei_MAG_01__testmultiplegenomes.RAST.CDS.1093 | -
rxn05364_c0: 6-methyl-3-oxo-octanoyl-ACP:NADP+ oxidoreductase | NADPH + H+ + 6-methyl-3-oxo-octanoyl-ACP <=> NADP + 6-methyl-3-hydroxy-octanoyl-ACP | cytosol_0 | 1.1.1.0 | Limosilactobacillus_ingluviei_MAG_01__testmultiplegenomes.RAST.CDS.368 | -
rxn08073_c0: N-Acetyl-D-glucosamine(anhydrous)N-Acetylmuramyl-tripeptide amidase | H2O + N-Acetyl-D-glucosamine(anhydrous)N-Acetylmuramyl-tripeptide <=> L-alanine-D-glutamate-meso-2,6-diaminoheptanedioate + N-Acetyl-D-glucosamine(anhydrous)N-Acetylmuramic acid | cytosol_0 | - | Limosilactobacillus_ingluviei_MAG_01__testmultiplegenomes.RAST.CDS.728 or Limosilactobacillus_ingluviei_MAG_01__testmultiplegenomes.RAST.CDS.860 or Limosilactobacillus_ingluviei_MAG_01__testmultiplegenomes.RAST.CDS.309 or Limosilactobacillus_ingluviei_MAG_01__testmultiplegenomes.RAST.CDS.1041 | -
rxn08123_c0: anhydrous-N-Acetylmuramyl-tripeptide amidase | H2O + 1,6-anhydrous-N-Acetylmuramyl-tripeptide <=> L-alanine-D-glutamate-meso-2,6-diaminoheptanedioate + 1,6-anhydrous-N-Acetylmuramate | cytosol_0 | - | Limosilactobacillus_ingluviei_MAG_01__testmultiplegenomes.RAST.CDS.1041 or Limosilactobacillus_ingluviei_MAG_01__testmultiplegenomes.RAST.CDS.309 or Limosilactobacillus_ingluviei_MAG_01__testmultiplegenomes.RAST.CDS.860 or Limosilactobacillus_ingluviei_MAG_01__testmultiplegenomes.RAST.CDS.728 | -
rxn08124_c0: anhydrous-N-Acetylmuramyl-tetrapeptide amidase | H2O + 1,6-anhydrous-N-Acetylmuramyl-tetrapeptide <=> L-alanine-D-glutamate-meso-2,6-diaminoheptanedioate-D-alanine + 1,6-anhydrous-N-Acetylmuramate | cytosol_0 | - | Limosilactobacillus_ingluviei_MAG_01__testmultiplegenomes.RAST.CDS.1041 or Limosilactobacillus_ingluviei_MAG_01__testmultiplegenomes.RAST.CDS.309 or Limosilactobacillus_ingluviei_MAG_01__testmultiplegenomes.RAST.CDS.860 or Limosilactobacillus_ingluviei_MAG_01__testmultiplegenomes.RAST.CDS.728 | -
rxn05376_c0: 12-methyl-3-oxo-tetra-decanoyl-ACP:NADP+ oxidoreductase | NADPH + H+ + 12-methyl-3-oxo-tetra-decanoyl-ACP <=> NADP + 12-methyl-3-hydroxy-tetra-decanoyl-ACP | cytosol_0 | 1.1.1.0 | Limosilactobacillus_ingluviei_MAG_01__testmultiplegenomes.RAST.CDS.368 | -
rxn10258_c0: isohexadecanoyl-Diacylglycerol kinase | ATP + 1,2-Diisohexadecanoyl-sn-glycerol => ADP + 1,2-diisohexadecanoyl-sn-glycerol 3-phosphate | cytosol_0 | 2.7.1.107 | Limosilactobacillus_ingluviei_MAG_01__testmultiplegenomes.RAST.CDS.719 | -
rxn10225_c0: isohexadecanoyl-phosphatidate cytidylyltransferase | CTP + 1,2-diisohexadecanoyl-sn-glycerol 3-phosphate => PPi + H+ + CDP-1,2-diisohexadecanoylglycerol | cytosol_0 | 2.7.7.41 | Limosilactobacillus_ingluviei_MAG_01__testmultiplegenomes.RAST.CDS.166 | -
rxn08847_c0: Lysophospholipase L2 (2-acylglycerophosphoglycerol, n-C14:1) | H2O + 2-Acyl-sn-glycero-3-phosphoglycerol tetradec-7-enoyl => H+ + Glycerophosphoglycerol + tetradecenoate | cytosol_0 | 3.1.1.5 | Limosilactobacillus_ingluviei_MAG_01__testmultiplegenomes.RAST.CDS.583 | -
rxn08299_c0: diacylglycerol kinase (n-C18:0) | ATP + 1,2-Diacyl-sn-glycerol dioctadecanoyl => ADP + 1,2-dioctadecanoyl-sn-glycerol 3-phosphate | cytosol_0 | 2.7.1.107 | Limosilactobacillus_ingluviei_MAG_01__testmultiplegenomes.RAST.CDS.719 | -
rxn08311_c0: CDP-diacylglycerol synthetase (n-C18:0) | CTP + 1,2-dioctadecanoyl-sn-glycerol 3-phosphate => PPi + H+ + CDP-1,2-dioctadecanoylglycerol | cytosol_0 | 2.7.7.41 | Limosilactobacillus_ingluviei_MAG_01__testmultiplegenomes.RAST.CDS.166 | -
rxn05380_c0: 14-methyl-3-oxo-hexa-decanoyl-ACP:NADP+ oxidoreductase | NADPH + H+ + 14-methyl-3-oxo-hexa-decanoyl-ACP <=> NADP + 14-methyl-3-hydroxy-hexa-decanoyl-ACP | cytosol_0 | 1.1.1.0 | Limosilactobacillus_ingluviei_MAG_01__testmultiplegenomes.RAST.CDS.368 | -
rxn05381_c0: 14-methyl-3-hydroxy-hexa-decanoyl-ACP hydro-lyase | 14-methyl-3-hydroxy-hexa-decanoyl-ACP <=> H2O + 14-methyl-trans-hexa-dec-2-enoyl-ACP | cytosol_0 | 4.2.1.0 | Limosilactobacillus_ingluviei_MAG_01__testmultiplegenomes.RAST.CDS.100 or Limosilactobacillus_ingluviei_MAG_01__testmultiplegenomes.RAST.CDS.92 | -
rxn00066_c0: NADH:hydrogen-peroxide oxidoreductase | NADH + H2O2 + H+ => 2 H2O + NAD | cytosol_0 | 1.11.1.1 | Limosilactobacillus_ingluviei_MAG_01__testmultiplegenomes.RAST.CDS.624 or Limosilactobacillus_ingluviei_MAG_01__testmultiplegenomes.RAST.CDS.623 | -
rxn01103_c0: 3-Phospho-D-glyceroyl phosphate phosphohydrolase | H2O + 1,3-Bisphospho-D-glycerate => Phosphate + H+ + 3-Phosphoglycerate | cytosol_0 | 3.6.1.7 | Limosilactobacillus_ingluviei_MAG_01__testmultiplegenomes.RAST.CDS.647 | -
rxn05397_c0: 11-methyl-3-oxo-dodecanoyl-ACP:NADP+ oxidoreductase | NADPH + H+ + 11-methyl-3-oxo-dodecanoyl-ACP <=> NADP + 11-methyl-3-hydroxy-dodecanoyl-ACP | cytosol_0 | 1.1.1.0 | Limosilactobacillus_ingluviei_MAG_01__testmultiplegenomes.RAST.CDS.368 | -
rxn05398_c0: 11-methyl-3-hydroxy-dodecanoyl-ACP hydro-lyase | 11-methyl-3-hydroxy-dodecanoyl-ACP <=> H2O + 11-methyl-trans-dodec-2-enoyl-ACP | cytosol_0 | 4.2.1.0 | Limosilactobacillus_ingluviei_MAG_01__testmultiplegenomes.RAST.CDS.100 or Limosilactobacillus_ingluviei_MAG_01__testmultiplegenomes.RAST.CDS.92 | -
rxn05405_c0: 15-methyl-3-oxo-hexa-decanoyl-ACP:NADP+ oxidoreductase | NADPH + H+ + 15-methyl-3-oxo-hexa-decanoyl-ACP <=> NADP + 15-methyl-3-hydroxy-hexa-decanoyl-ACP | cytosol_0 | 1.1.1.0 | Limosilactobacillus_ingluviei_MAG_01__testmultiplegenomes.RAST.CDS.368 | -
rxn05406_c0: 15-methyl-3-hydroxy-hexa-decanoyl-ACP hydro-lyase | 15-methyl-3-hydroxy-hexa-decanoyl-ACP <=> H2O + 15-methyl-trans-hexa-dec-2-enoyl-ACP | cytosol_0 | 4.2.1.0 | Limosilactobacillus_ingluviei_MAG_01__testmultiplegenomes.RAST.CDS.92 or Limosilactobacillus_ingluviei_MAG_01__testmultiplegenomes.RAST.CDS.100 | -
rxn00547_c0: ATP:D-fructose 6-phosphotransferase | ATP + D-Fructose => ADP + H+ + D-fructose-6-phosphate | cytosol_0 | 2.7.1.1, 2.7.1.4 | Limosilactobacillus_ingluviei_MAG_01__testmultiplegenomes.RAST.CDS.913 | -
rxn10253_c0: isoheptadecanoyl-Diacylglycerol kinase | ATP + 1,2-Diisoheptadecanoyl-sn-glycerol <=> ADP + 1,2-diisoheptadecanoyl-sn-glycerol 3-phosphate | cytosol_0 | 2.7.1.107 | Limosilactobacillus_ingluviei_MAG_01__testmultiplegenomes.RAST.CDS.719 | -
rxn10220_c0: isoheptadecanoyl-phosphatidate cytidylyltransferase | CTP + 1,2-diisoheptadecanoyl-sn-glycerol 3-phosphate => PPi + H+ + CDP-1,2-diisoheptadecanoylglycerol | cytosol_0 | 2.7.7.41 | Limosilactobacillus_ingluviei_MAG_01__testmultiplegenomes.RAST.CDS.166 | -
rxn07979_c0: 3-hydroxyacyl-[acyl-carrier-protein] dehydratase (n-C18:0) | R-3-Hydroxyoctadecanoyl-acyl-carrierprotein- <=> H2O + trans-octadec-2-enoyl-[acyl-carrier protein] | cytosol_0 | 4.2.1.61 | Limosilactobacillus_ingluviei_MAG_01__testmultiplegenomes.RAST.CDS.92 or Limosilactobacillus_ingluviei_MAG_01__testmultiplegenomes.RAST.CDS.100 | -
rxn05460_c0: 3-Oxooctodecanoyl-ACP:malonyl-[acyl-carrier-protein] C-acyltransferase (decarboxylating) | hexadecanoyl-acp + Malonyl-acyl-carrierprotein- => CO2 + ACP + 3-Oxooctodecanoyl-ACP | cytosol_0 | 2.3.1.0 | Limosilactobacillus_ingluviei_MAG_01__testmultiplegenomes.RAST.CDS.94 | -
rxn05461_c0: 3-Hydroxyoctodecanoyl-ACP:NADP+ oxidoreductase | NADPH + H+ + 3-Oxooctodecanoyl-ACP <=> NADP + 3-Hydroxyoctodecanoyl-ACP | cytosol_0 | 1.1.1.0 | Limosilactobacillus_ingluviei_MAG_01__testmultiplegenomes.RAST.CDS.368 or Limosilactobacillus_ingluviei_MAG_01__testmultiplegenomes.RAST.CDS.95 | -
rxn05462_c0: trans-Octodec-2-enoyl-ACP hydro-lyase | 3-Hydroxyoctodecanoyl-ACP <=> H2O + trans-Octodec-2-enoyl-ACP | cytosol_0 | 4.2.1.0 | Limosilactobacillus_ingluviei_MAG_01__testmultiplegenomes.RAST.CDS.100 or Limosilactobacillus_ingluviei_MAG_01__testmultiplegenomes.RAST.CDS.92 | -
rxn04132_c0: rxn04132 | H2O + 5-Hydroxyisourate => CO2 + H+ + (R)-Allantoin | cytosol_0 | - | unknown gene | -
rxn10257_c0: anteisopentadecanoyl-Diacylglycerol kinase | ATP + 1,2-Dianteisopentadecanoyl-sn-glycerol <=> ADP + 1,2-dianteisopentadecanoyl-sn-glycerol 3-phosphate | cytosol_0 | 2.7.1.107 | Limosilactobacillus_ingluviei_MAG_01__testmultiplegenomes.RAST.CDS.719 | -
rxn10224_c0: anteisopentadecanoyl-phosphatidate cytidylyltransferase | CTP + 1,2-dianteisopentadecanoyl-sn-glycerol 3-phosphate => PPi + H+ + CDP-1,2-dianteisopentadecanoylglycerol | cytosol_0 | 2.7.7.41 | Limosilactobacillus_ingluviei_MAG_01__testmultiplegenomes.RAST.CDS.166 | -
rxn09010_c0: 5'-nucleotidase (dIMP) | H2O + dIMP => Phosphate + Deoxyinosine | cytosol_0 | 3.1.3.5 | Limosilactobacillus_ingluviei_MAG_01__testmultiplegenomes.RAST.CDS.905 | -
rxn05393_c0: 9-methyl-3-oxo-decanoyl-ACP:NADP+ oxidoreductase | NADPH + H+ + 9-methyl-3-oxo-decanoyl-ACP <=> NADP + 9-methyl-3-hydroxy-decanoyl-ACP | cytosol_0 | 1.1.1.0 | Limosilactobacillus_ingluviei_MAG_01__testmultiplegenomes.RAST.CDS.368 | -
rxn08840_c0: Lysophospholipase L2 (2-acylglycerophosphoethanolamine, n-C14:1) | H2O + 2-Acyl-sn-glycero-3-phosphoethanolamine tetradec-7-enoyl => H+ + Glycerophosphoethanolamine + tetradecenoate | cytosol_0 | 3.1.1.5 | Limosilactobacillus_ingluviei_MAG_01__testmultiplegenomes.RAST.CDS.583 | -
rxn08819_c0: Lysophospholipase L2 (2-acylglycerophosphotidate, n-C14:1) | H2O + 2-tetradec-7-enoyl-sn-glycerol 3-phosphate => 2 H+ + Glycerol-3-phosphate + tetradecenoate | cytosol_0 | 3.1.1.5 | Limosilactobacillus_ingluviei_MAG_01__testmultiplegenomes.RAST.CDS.583 | -
rxn08898_c0: murein D,D-endopeptidase (murein4px4px4p) (periplasm) | H2O + three disacharide linked murein units (tetrapeptide crosslinked tetrapeptide (A2pm->D-ala) & tetrapeptide corsslinked tetrapeptide (A2pm->D-ala)) (middle of chain) <=> three disacharide linked murein units (tetrapeptide crosslinked tetrapeptide (A2pm->D-ala), one uncrosslinked tetrapaptide) (middle of chain) | cytosol_0 | - | Limosilactobacillus_ingluviei_MAG_01__testmultiplegenomes.RAST.CDS.21 or Limosilactobacillus_ingluviei_MAG_01__testmultiplegenomes.RAST.CDS.1047 or Limosilactobacillus_ingluviei_MAG_01__testmultiplegenomes.RAST.CDS.23 or Limosilactobacillus_ingluviei_MAG_01__testmultiplegenomes.RAST.CDS.408 | -
rxn08294_c0: diacylglycerol kinase (n-C12:0) | ATP + 1,2-Diacyl-sn-glycerol didodecanoyl => ADP + 1,2-didodecanoyl-sn-glycerol 3-phosphate | cytosol_0 | 2.7.1.107 | Limosilactobacillus_ingluviei_MAG_01__testmultiplegenomes.RAST.CDS.719 | -
rxn08306_c0: CDP-diacylglycerol synthetase (n-C12:0) | CTP + 1,2-didodecanoyl-sn-glycerol 3-phosphate => PPi + H+ + CDP-1,2-didodecanoylglycerol | cytosol_0 | 2.7.7.41 | Limosilactobacillus_ingluviei_MAG_01__testmultiplegenomes.RAST.CDS.166 | -
rxn05414_c0: 6-methyl-3-oxo-heptanoyl-ACP:NADP+ oxidoreductase | NADPH + H+ + 6-methyl-3-oxo-heptanoyl-ACP <=> NADP + 6-methyl-3-hydroxy-heptanoyl-ACP | cytosol_0 | 1.1.1.0 | Limosilactobacillus_ingluviei_MAG_01__testmultiplegenomes.RAST.CDS.368 | -
rxn03409_c0: Undecaprenyl-diphospho-N-acetylmuramoyl-(N-acetylglucosamine)- | ATP + NH3 + Undecaprenyl-diphospho-N-acetylmuramoyl--N-acetylglucosamine-L-ala-D-glu-meso-2-6-diaminopimeloyl-D-ala-D-ala => ADP + Phosphate + H+ + Undecaprenyl-diphospho-N-acetylmuramoyl-(N-acetylglucosamine)-L-alanyl-D-glutaminyl-meso-2,6-diaminopimeloyl-D-alanyl-D-alanine | cytosol_0 | 6.3.1.2 | Limosilactobacillus_ingluviei_MAG_01__testmultiplegenomes.RAST.CDS.629 | -
rxn04133_c0: rxn04133 | H2O + 5-Hydroxyisourate => CO2 + H+ + Allantoin | cytosol_0 | - | unknown gene | -
rxn07977_c0: 3-hydroxyacyl-[acyl-carrier-protein] dehydratase (n-C14:1) | (R)-3-hydroxy-cis-myristol-7-eoyl-[acyl-carrier protein] <=> H2O + trans-3-cis-7-myristoleoyl-[acyl-carrier protein] | cytosol_0 | 4.2.1.61 | Limosilactobacillus_ingluviei_MAG_01__testmultiplegenomes.RAST.CDS.100 or Limosilactobacillus_ingluviei_MAG_01__testmultiplegenomes.RAST.CDS.92 | -
rxn05368_c0: 8-methyl-3-oxo-decanoyl-ACP:NADP+ oxidoreductase | NADPH + H+ + 8-methyl-3-oxo-decanoyl-ACP <=> NADP + 8-methyl-3-hydroxy-decanoyl-ACP | cytosol_0 | 1.1.1.0 | Limosilactobacillus_ingluviei_MAG_01__testmultiplegenomes.RAST.CDS.368 | -
rxn00231_c0: Acetamide amidohydrolase | H2O + Acetamide => NH3 + Acetate | cytosol_0 | 3.5.1.4 | Limosilactobacillus_ingluviei_MAG_01__testmultiplegenomes.RAST.CDS.1066 | -
rxn05360_c0: 4-methyl-3-oxo-hexanoyl-ACP:NADP+ oxidoreductase | NADPH + H+ + 4-methyl-3-oxo-hexanoyl-ACP <=> NADP + 4-methyl-3-hydroxy-hexanoyl-ACP | cytosol_0 | 1.1.1.0 | Limosilactobacillus_ingluviei_MAG_01__testmultiplegenomes.RAST.CDS.368 | -
rxn05361_c0: 4-methyl-3-hydroxy-hexanoyl-ACP hydro-lyase | 4-methyl-3-hydroxy-hexanoyl-ACP <=> H2O + 4-methyl-trans-hex-2-enoyl-ACP | cytosol_0 | 4.2.1.0 | Limosilactobacillus_ingluviei_MAG_01__testmultiplegenomes.RAST.CDS.92 or Limosilactobacillus_ingluviei_MAG_01__testmultiplegenomes.RAST.CDS.100 | -
rxn10255_c0: isotetradecanoyl-Diacylglycerol kinase | ATP + 1,2-Diisotetradecanoyl-sn-glycerol <=> ADP + 1,2-diisotetradecanoyl-sn-glycerol 3-phosphate | cytosol_0 | 2.7.1.107 | Limosilactobacillus_ingluviei_MAG_01__testmultiplegenomes.RAST.CDS.719 | -
rxn10222_c0: isotetradecanoyl-phosphatidate cytidylyltransferase | CTP + 1,2-diisotetradecanoyl-sn-glycerol 3-phosphate => PPi + H+ + CDP-1,2-diisotetradecanoylglycerol | cytosol_0 | 2.7.7.41 | Limosilactobacillus_ingluviei_MAG_01__testmultiplegenomes.RAST.CDS.166 | -
rxn05372_c0: 10-methyl-3-oxo-dodecanoyl-ACP:NADP+ oxidoreductase | NADPH + H+ + 10-methyl-3-oxo-dodecanoyl-ACP <=> NADP + 10-methyl-3-hydroxy-dodecanoyl-ACP | cytosol_0 | 1.1.1.0 | Limosilactobacillus_ingluviei_MAG_01__testmultiplegenomes.RAST.CDS.368 | -
rxn05373_c0: 10-methyl-3-hydroxy-dodecanoyl-ACP hydro-lyase | 10-methyl-3-hydroxy-dodecanoyl-ACP <=> H2O + 10-methyl-trans-dodec-2-enoyl-ACP | cytosol_0 | 4.2.1.0 | Limosilactobacillus_ingluviei_MAG_01__testmultiplegenomes.RAST.CDS.100 or Limosilactobacillus_ingluviei_MAG_01__testmultiplegenomes.RAST.CDS.92 | -
rxn05426_c0: 12-methyl-3-oxo-tridecanoyl-ACP:NADP+ oxidoreductase | NADPH + H+ + 12-methyl-3-oxo-tridecanoyl-ACP <=> NADP + 12-methyl-3-hydroxy-tridecanoyl-ACP | cytosol_0 | 1.1.1.0 | Limosilactobacillus_ingluviei_MAG_01__testmultiplegenomes.RAST.CDS.368 | -
rxn00104_c0: polyphosphate kinase | ATP + PPi + H+ <=> ADP + Triphosphate | cytosol_0 | 2.7.4.1 | Limosilactobacillus_ingluviei_MAG_01__testmultiplegenomes.RAST.CDS.1093 or Limosilactobacillus_ingluviei_MAG_01__testmultiplegenomes.RAST.CDS.142 | -
rxn10052_c0: adenylate kinase (Inorganic triphosphate) | AMP + Triphosphate <=> ADP + PPi | cytosol_0 | - | Limosilactobacillus_ingluviei_MAG_01__testmultiplegenomes.RAST.CDS.295 | -
rxn08295_c0: diacylglycerol kinase (n-C14:0) | ATP + 1,2-Diacyl-sn-glycerol ditetradecanoyl => ADP + 1,2-ditetradecanoyl-sn-glycerol 3-phosphate | cytosol_0 | 2.7.1.107 | Limosilactobacillus_ingluviei_MAG_01__testmultiplegenomes.RAST.CDS.719 | -
rxn08307_c0: CDP-diacylglycerol synthetase (n-C14:0) | CTP + 1,2-ditetradecanoyl-sn-glycerol 3-phosphate => PPi + H+ + CDP-1,2-ditetradecanoylglycerol | cytosol_0 | 2.7.7.41 | Limosilactobacillus_ingluviei_MAG_01__testmultiplegenomes.RAST.CDS.166 | -
rxn08298_c0: diacylglycerol kinase (n-C16:1) | ATP + 1,2-Diacyl-sn-glycerol dihexadec-9-enoyl => ADP + 1,2-dihexadec-9-enoyl-sn-glycerol 3-phosphate | cytosol_0 | 2.7.1.107 | Limosilactobacillus_ingluviei_MAG_01__testmultiplegenomes.RAST.CDS.719 | -
rxn08310_c0: CDP-diacylglycerol synthetase (n-C16:1) | CTP + 1,2-dihexadec-9-enoyl-sn-glycerol 3-phosphate => PPi + H+ + CDP-1,2-dihexadec-9-enoylglycerol | cytosol_0 | 2.7.7.41 | Limosilactobacillus_ingluviei_MAG_01__testmultiplegenomes.RAST.CDS.166 | -
rxn23589_c0: RXN-13329 | NH3 + Glyoxalate => H2O + Iminoglycine | cytosol_0 | - | unknown gene | -
rxn08502_e0: enterobactin Fe(III) binding (spontaneous) | Enterobactin + fe3 => Fe-enterochlin | extracellular_0 | - | unknown gene | -
rxn08708_c0: LPS heptose kinase I (LPS core synthesis) | ATP + heptosyl-heptosyl-kdo2-lipidA => phospho-heptosyl-heptosyl-kdo2-lipidA + 4 H+ + ADP | cytosol_0 | - | unknown gene | -
rxn08712_c0: heptosyltransferase III (LPS core synthesis) | phospho-heptosyl-heptosyl-kdo2-lipidA + ADP-L-glycero-D-manno-heptose => ADP + heptosyl-phospho-heptosyl-heptosyl-kdo2-lipidA | cytosol_0 | - | unknown gene | -
rxn08709_c0: LPS heptose kinase II (LPS core synthesis) | ATP + heptosyl-phospho-heptosyl-heptosyl-kdo2-lipidA => phospho-heptosyl-phospho-heptosyl-heptosyl-kdo2-lipidA + H+ + ADP | cytosol_0 | - | unknown gene | -
rxn08954_c0: 3-deoxy-D-manno-octulosonic acid transferase III (LPS core biosynthesis) | phospho-heptosyl-phospho-heptosyl-heptosyl-kdo2-lipidA + CMP-KDO => CMP + kdo-phospho-heptosyl-phospho-heptosyl-heptosyl-kdo2-lipidA + H+ | cytosol_0 | - | unknown gene | -
rxn09225_c0: rhamnosyltransferase I (LPS core biosynthesis) | kdo-phospho-heptosyl-phospho-heptosyl-heptosyl-kdo2-lipidA + 4 H+ + dTDP-rhamnose => inner core oligosaccharide lipid A + dTDP | cytosol_0 | - | unknown gene | -
rxn08618_c0: glucosyltransferase I (LPS core synthesis) | inner core oligosaccharide lipid A + UDP-glucose => UDP + glucosyl-inner core oligosaccharide lipid A + 4 H+ | cytosol_0 | - | unknown gene | -
rxn08583_c0: galactosyltransferase I (LPS core synthesis) | UDP-glucose + glucosyl-inner core oligosaccharide lipid A => UDP + galactosyl-glucosyl-inner core oligosaccharide lipid A | cytosol_0 | - | unknown gene | -
rxn08619_c0: glucosyltransferase II (LPS core synthesis) | galactosyl-glucosyl-inner core oligosaccharide lipid A + UDP-glucose => UDP + glucosyl-galactosyl-glucosyl-inner core oligosaccharide lipid A | cytosol_0 | - | unknown gene | -
rxn08620_c0: glucosyltransferase III (LPS core synthesis) | glucosyl-galactosyl-glucosyl-inner core oligosaccharide lipid A + UDP-glucose => UDP + glucosyl-glucosyl-galactosyl-glucosyl-inner core oligosaccharide lipid A | cytosol_0 | - | unknown gene | -
rxn08713_c0: heptosyltransferase IV (LPS core synthesis) | glucosyl-glucosyl-galactosyl-glucosyl-inner core oligosaccharide lipid A + ADP-L-glycero-D-manno-heptose => ADP + core oligosaccharide lipid A | cytosol_0 | - | unknown gene | -
rxn00137_c0: Adenosine 3 5 bisphosphate 3 phosphohydrolase | Adenosine 3-5-bisphosphate + H2O => AMP + Phosphate | cytosol_0 | 3.1.3.7 | unknown gene | -
rxn12225_c0: 2-octaprenylphenol hydroxylase | 2 2-Octaprenylphenol + O2 => 2 2-Octaprenyl-6-hydroxyphenol | cytosol_0 | - | unknown gene | -
rxn12008_c0: rxn12008 | all-trans-Heptaprenyl diphosphate + Isopentenyldiphosphate => Farnesylfarnesylgeraniol + H+ + PPi | cytosol_0 | 2.5.1.- | unknown gene | -